1262872.0 (lanl/friendlyNets): genome-scale metabolic model of Dorea sp. CAG:105
File 1262872.0.xml in the GitHub repository lanl/friendlyNets.

The model has 927 reactions, 921 metabolites and 614 genes. Metabolites by compartment: cytosol 848, extracellular space 73.
The model file names no subsystems; reactions are grouped by the subsystem or pathway that their identifiers have in BiGG, VMH, KEGG or MetaCyc, so a group may be only a fragment of its pathway.

Subsystems (reactions, genes):
- Reactions with no subsystem: 232, 182
- Transport: 84, 75
- Exchange and demand reactions: 76, 0
- Purine metabolism: 48, 34
- Pyrimidine metabolism: 41, 30
- Fatty acid biosynthesis: 23, 11
- Glycine, serine and threonine metabolism: 22, 31
- Porphyrin and chlorophyll metabolism: 18, 5
- Arginine and proline metabolism: 17, 21
- Cysteine and methionine metabolism: 15, 13
- Lysine biosynthesis: 15, 11
- Glycolysis / Gluconeogenesis: 14, 23
- Alanine, aspartate and glutamate metabolism: 14, 23
- Nicotinate and nicotinamide metabolism: 14, 13
- Terpenoid backbone biosynthesis: 14, 9
- Pantothenate and CoA biosynthesis: 12, 8
- Folate biosynthesis: 11, 7
- Histidine metabolism: 11, 12
- Phenylalanine, tyrosine and tryptophan biosynthesis: 11, 10
- Galactose metabolism: 11, 9
- Ubiquinone and other terpenoid-quinone biosynthesis: 11, 3
- Thiamine metabolism: 10, 8
- One carbon pool by folate: 10, 8
- Valine, leucine and isoleucine biosynthesis: 10, 11
- Pentose phosphate pathway: 10, 13
- biotin biosynthesis I: 10, 5
- Riboflavin metabolism: 9, 5
- Vitamin B6 metabolism: 9, 6
- Peptidoglycan biosynthesis: 7, 5
- Citrate cycle (TCA cycle): 7, 6
- Propanoate metabolism: 7, 17
- Pyruvate metabolism: 7, 9
- Amino sugar and nucleotide sugar metabolism: 7, 4
- Pentose and glucuronate interconversions: 6, 8
- Glycerolipid metabolism: 6, 9
- Starch and sucrose metabolism: 5, 9
- Fructose and mannose metabolism: 5, 9
- Glycerophospholipid metabolism: 5, 2
- Biotin metabolism: 5, 1
- Methane metabolism: 4, 6
- Valine, leucine and isoleucine degradation: 4, 2
- superpathway of chorismate metabolism: 4, 1
- molybdenum cofactor biosynthesis: 4, 5
- Streptomycin biosynthesis: 3, 6
- Glyoxylate and dicarboxylate metabolism: 3, 5
- D-Alanine metabolism: 3, 3
- Butanoate metabolism: 3, 4
- D-Glutamine and D-glutamate metabolism: 3, 3
- ubiquinol-8 biosynthesis (eukaryotic): 3, 0
- Taurine and hypotaurine metabolism: 2, 2
- Phenylalanine metabolism: 2, 5
- Carbon fixation in photosynthetic organisms: 2, 6
- Lipoic acid metabolism: 2, 1
- Sulfur metabolism: 2, 8
- Nitrogen metabolism: 2, 1
- Glutathione metabolism: 2, 5
- thiazole biosynthesis II (aerobic bacteria): 2, 2
- S-adenosyl-L-methionine cycle I: 1, 1
- (aminomethyl)phosphonate degradation: 1, 1
- L-lysine biosynthesis I: 1, 1
- glycerol degradation V: 1, 4
- ATP biosynthesis: 1, 8
- ophiobolin F biosynthesis: 1, 1
- Selenocompound metabolism: 1, 1
- Benzoate degradation: 1, 1
- beta-Alanine metabolism: 1, 1
- Lipopolysaccharide biosynthesis: 1, 2
- 9-decynoate biosynthesis: 1, 2
- sedoheptulose bisphosphate bypass: 1, 3
- thiamine diphosphate biosynthesis I (E. coli): 1, 1
- thiazole biosynthesis I (facultative anaerobic bacteria): 1, 1
- pyruvate fermentation to acetate and lactate I: 1, 1
- S-methyl-5'-thioadenosine degradation III: 1, 1
- methylerythritol phosphate pathway I: 1, 1
- UDP-N-acetyl-beta-L-fucosamine biosynthesis: 1, 1
- glycogen degradation I: 1, 2
- Lysine degradation: 1, 0
- Tryptophan metabolism: 1, 0
- L-lysine degradation VII: 1, 0
- poly(ribitol phosphate) wall teichoic acid biosynthesis I (B. subtilis): 1, 0
- rubber biosynthesis: 1, 0
- enterobacterial common antigen biosynthesis: 1, 0
- trehalose biosynthesis I: 1, 0
- pyridoxal 5'-phosphate biosynthesis II: 1, 0
- mixed acid fermentation: 1, 0

Biomass reaction biomass: 0.00719528 Siroheme + 0.00719528 Mn2+ + 0.0544956 L-Tryptophan + 0.0251172 Phosphatidylglycerol dioctadecanoyl + 0.00309563 Stearoyllipoteichoic acid (n=24), linked, unsubstituted + 0.00309563 Stearoyllipoteichoic acid (n=24), linked, glucose substituted + 0.00719528 Heme + 0.0251172 Stearoylcardiolipin (B. subtilis) + 0.00309563 Stearoyllipoteichoic acid (n=24), linked, N-acetyl-D-glucosamine + 0.00309563 Peptidoglycan polymer (n subunits) + 0.00309563 tcam + 0.00309563 Stearoyllipoteichoic acid (n=24), linked, D-alanine substituted + 0.0116907 dGTP + 0.00719528 S-Adenosyl-L-methionine + 0.409331 Glycine + 0.176189 L-Phenylalanine + RNA transcription + Protein biosynthesis + 0.161028 L-Proline + 0.00719528 Calomide + 0.00719528 Tetrahydrofolate + 0.00719528 FAD + 0.0151845 TTP + 0.0424026 GTP + 0.00309563 glycerol teichoic acid (n=45), linked, unsubstituted + 0.11104 L-Tyrosine + 0.186842 L-Threonine + 0.267561 L-Alanine + 0.00719528 Sulfate + 0.0261242 CTP + 0.261005 L-Glutamine + 0.0251172 phosphatidylethanolamine dioctadecanoyl + 41.2914 ATP + 0.00719528 NADP + 0.056954 L-Cysteine + 0.00719528 Fe2+ + 0.00719528 BIOT + 0.193398 L-Arginine + 0.00719528 Putrescine + 0.34746 L-Leucine + 0.00719528 UDP-N-acetylglucosamine + 0.00719528 CoA + 0.00719528 ACP + 0.00719528 Spermidine + 0.148326 L-Aspartate + 0.00719528 TPP + 0.00309563 glycerol teichoic acid (n=45), linked, D-ala substituted + 0.00719528 Mg + 0.00309563 Bactoprenyl diphosphate + 0.00719528 NAD + DNA replication + 0.261005 L-Glutamate + 0.0151845 dATP + 0.00719528 FMN + 0.00719528 Ca2+ + 0.00719528 K+ + 0.216753 L-Serine + 0.00719528 GSH + 0.00719528 Zn2+ + 0.00719528 Menaquinone 8 + 0.307716 L-Valine + 0.148326 L-Asparagine + 41.257 H+ + 0.0819482 L-Histidine + 0.113498 L-Methionine + 0.00719528 Cl- + 0.0116907 dCTP + 0.00719528 Riboflavin + 0.270429 L-Isoleucine + 0.0282247 UTP + 0.00719528 5-Methyltetrahydrofolate + 0.00719528 fe3 + 0.323695 L-Lysine + 0.00719528 10-Formyltetrahydrofolate + 0.00309563 glycerol teichoic acid (n=45), linked, glucose substituted + 0.00719528 Ubiquinone-8 + 0.00719528 Co2+ + 0.00719528 Cu2+ + 0.00719528 Pyridoxal phosphate + 0.00719528 2-Demethylmenaquinone 8 => 0.00719528 apo-ACP + Biomass + 0.00719528 Cobinamide + 41.2498 Phosphate + 0.00719528 Dimethylbenzimidazole + 41.257 ADP + 0.0123825 Peptidoglycan polymer (n-1 subunits) + 45.354 H2O + 0.184897 PPi